A KEGG organism pathway
Organism: Ruania suaedae (Prokaryotes > Bacteria > Actinomycetota > Ruania) (part 1 of 6)
Genes are placed on KEGG's reference pathway by orthology. The organism may not use every step.

## Reaction sequence 1
(1) beta-D-Glucose 6-phosphate <=> D-Glucono-1,5-lactone 6-phosphate. beta-D-Glucose 6-phosphate + NADP+ <=> D-Glucono-1,5-lactone 6-phosphate + NADPH + H+ (R02736, EC 1.1.1.363, 1.1.1.49). Catalysed by glucose-6-phosphate 1-dehydrogenase: zwf (LQF12_07705), LQF12_09755. Alternatively: beta-D-Glucose 6-phosphate + NAD+ <=> D-Glucono-1,5-lactone 6-phosphate + NADH + H+ (R10907, EC 1.1.1.363, 1.1.1.388). Catalysed by glucose-6-phosphate 1-dehydrogenase: zwf, LQF12_09755; NAD+ dependent glucose-6-phosphate dehydrogenase: LQF12_03265.
(2) D-Glucono-1,5-lactone 6-phosphate <=> 6-Phospho-D-gluconate. D-Glucono-1,5-lactone 6-phosphate + H2O <=> 6-Phospho-D-gluconate (R02035, EC 3.1.1.31). Catalysed by 6-phosphogluconolactonase: pgl (LQF12_07695).
(3) 6-Phospho-D-gluconate <=> D-Ribulose 5-phosphate. 6-Phospho-D-gluconate + NADP+ <=> D-Ribulose 5-phosphate + CO2 + NADPH + H+ (R01528, EC 1.1.1.44). Catalysed by 6-phosphogluconate dehydrogenase: gnd (LQF12_00015), gndA (LQF12_09605). Alternatively: 6-Phospho-D-gluconate + NAD+ <=> D-Ribulose 5-phosphate + CO2 + NADH + H+ (R10221, EC 1.1.1.343). Catalysed by 6-phosphogluconate dehydrogenase: gnd, gndA.
(4) D-Ribulose 5-phosphate <=> D-Xylulose 5-phosphate (R01529, EC 5.1.3.1). Catalysed by ribulose-phosphate 3-epimerase: rpe (LQF12_08240).
(5) From the product of step 3: D-Ribulose 5-phosphate <=> D-Ribose 5-phosphate. D-Ribose 5-phosphate <=> D-Ribulose 5-phosphate (R01056, EC 5.3.1.6). Catalysed by ribose 5-phosphate isomerase B: LQF12_01440, LQF12_05645.
(6) D-Ribose 5-phosphate + D-Xylulose 5-phosphate <=> Sedoheptulose 7-phosphate + D-Glyceraldehyde 3-phosphate. Sedoheptulose 7-phosphate + D-Glyceraldehyde 3-phosphate <=> D-Ribose 5-phosphate + D-Xylulose 5-phosphate (R01641, EC 2.2.1.1). Catalysed by transketolase: tkt (LQF12_07715).
(7) Sedoheptulose 7-phosphate + D-Glyceraldehyde 3-phosphate <=> D-Erythrose 4-phosphate + D-Fructose 6-phosphate (R08575, EC 2.2.1.2). Catalysed by transaldolase: tal (LQF12_07710).
(8) D-Erythrose 4-phosphate + D-Xylulose 5-phosphate <=> D-Fructose 6-phosphate + D-Glyceraldehyde 3-phosphate. D-Fructose 6-phosphate + D-Glyceraldehyde 3-phosphate <=> D-Erythrose 4-phosphate + D-Xylulose 5-phosphate (R01067, EC 2.2.1.1). Catalysed by transketolase: tkt.
(9) D-Fructose 6-phosphate <=> alpha-D-Glucose 6-phosphate. alpha-D-Glucose 6-phosphate <=> D-Fructose 6-phosphate (R13199, EC 5.3.1.9). Catalysed by glucose-6-phosphate isomerase: pgi (LQF12_15095).
(10) alpha-D-Glucose 6-phosphate <=> beta-D-Glucose 6-phosphate (R02739, EC 5.3.1.9). Catalysed by glucose-6-phosphate isomerase: pgi.

## Reaction sequence 2
(1) Acetyl-CoA + Oxaloacetate <=> Citrate. Citrate + CoA <=> Acetyl-CoA + H2O + Oxaloacetate (R00351, EC 2.3.3.1, 2.3.3.5). Catalysed by citrate synthase: LQF12_03165, LQF12_12300; 2-methylcitrate synthase: LQF12_01900.
(2) Citrate <=> Isocitrate. Citrate <=> cis-Aconitate + H2O (R01325, EC 4.2.1.3). Catalysed by aconitate hydratase A / 2-methylisocitrate dehydratase: acnA (LQF12_08680). Then: Isocitrate <=> cis-Aconitate + H2O (R01900, EC 4.2.1.3). Catalysed by aconitate hydratase A / 2-methylisocitrate dehydratase: acnA. Alternatively: Citrate <=> Isocitrate (R01324, EC 4.2.1.3). Catalysed by aconitate hydratase A / 2-methylisocitrate dehydratase: acnA.
(3) Isocitrate <=> 2-Oxoglutarate. Isocitrate + NADP+ <=> Oxalosuccinate + NADPH + H+ (R01899, EC 1.1.1.42). Catalysed by isocitrate dehydrogenase: LQF12_12365. Then: Oxalosuccinate <=> 2-Oxoglutarate + CO2 (R00268, EC 1.1.1.42). Catalysed by isocitrate dehydrogenase: LQF12_12365. Alternatively: Isocitrate + NADP+ <=> 2-Oxoglutarate + CO2 + NADPH + H+ (R00267, EC 1.1.1.42). Catalysed by isocitrate dehydrogenase: LQF12_12365.
(4) 2-Oxoglutarate + Enzyme N6-(lipoyl)lysine => [Dihydrolipoyllysine-residue succinyltransferase] S-succinyldihydrolipoyllysine. 2-Oxoglutarate + Thiamin diphosphate <=> 3-Carboxy-1-hydroxypropyl-ThPP + CO2 (R00621, EC 1.2.4.2). Catalysed by multifunctional 2-oxoglutarate metabolism enzyme: LQF12_11610. Then: 3-Carboxy-1-hydroxypropyl-ThPP + Enzyme N6-(lipoyl)lysine <=> [Dihydrolipoyllysine-residue succinyltransferase] S-succinyldihydrolipoyllysine + Thiamin diphosphate (R03316, EC 1.2.4.2). Catalysed by multifunctional 2-oxoglutarate metabolism enzyme: LQF12_11610. Alternatively: 2-Oxoglutarate + Enzyme N6-(lipoyl)lysine <=> [Dihydrolipoyllysine-residue succinyltransferase] S-succinyldihydrolipoyllysine + CO2 (R01700, EC 1.2.4.2). Catalysed by multifunctional 2-oxoglutarate metabolism enzyme: LQF12_11610.
(5) [Dihydrolipoyllysine-residue succinyltransferase] S-succinyldihydrolipoyllysine => Succinyl-CoA + Enzyme N6-(dihydrolipoyl)lysine. Succinyl-CoA + Enzyme N6-(dihydrolipoyl)lysine <=> CoA + [Dihydrolipoyllysine-residue succinyltransferase] S-succinyldihydrolipoyllysine (R02570, EC 2.3.1.61). Catalysed by multifunctional 2-oxoglutarate metabolism enzyme: LQF12_11610.
(6) Enzyme N6-(dihydrolipoyl)lysine <=> Enzyme N6-(lipoyl)lysine. Enzyme N6-(dihydrolipoyl)lysine + NAD+ <=> Enzyme N6-(lipoyl)lysine + NADH + H+ (R07618, EC 1.8.1.4). Catalysed by dihydrolipoyl dehydrogenase: lpdA (LQF12_08955), lpdA (LQF12_15855).
(7) Succinyl-CoA <=> Succinate. ATP + Succinate + CoA <=> ADP + Orthophosphate + Succinyl-CoA (R00405, EC 6.2.1.5). Catalysed by succinyl-CoA synthetase alpha subunit: sucD (LQF12_04495); succinyl-CoA synthetase beta subunit: sucC (LQF12_04490).
(8) Succinate <=> Fumarate. Quinone + Succinate <=> Hydroquinone + Fumarate (R02164, EC 1.3.5.1). Catalysed by succinate dehydrogenase flavoprotein subunit: LQF12_11670, LQF12_13755; succinate dehydrogenase iron-sulfur subunit: LQF12_11665; succinate dehydrogenase cytochrome b subunit: LQF12_11675.
(9) Fumarate <=> (S)-Malate. (S)-Malate <=> Fumarate + H2O (R01082, EC 4.2.1.2). Catalysed by fumarate hydratase, class II: LQF12_04300.
(10) (S)-Malate <=> Oxaloacetate. (S)-Malate + NAD+ <=> Oxaloacetate + NADH + H+ (R00342, EC 1.1.1.37). Catalysed by malate dehydrogenase: LQF12_04545.

## Reaction sequence 3
(1) Pyruvate <=> (S)-2-Acetolactate. (S)-2-Acetolactate + CO2 <=> 2 Pyruvate (R00226, EC 2.2.1.6). Catalysed by acetolactate synthase I/II/III large subunit: LQF12_11065; acetolactate synthase I/III small subunit: ilvN (LQF12_11060).
(2) (S)-2-Acetolactate <=> 3-Hydroxy-3-methyl-2-oxobutanoic acid (R05071, EC 1.1.1.86). Catalysed by ketol-acid reductoisomerase: ilvC (LQF12_11055).
(3) 3-Hydroxy-3-methyl-2-oxobutanoic acid => (R)-2,3-Dihydroxy-3-methylbutanoate. (R)-2,3-Dihydroxy-3-methylbutanoate + NADP+ <=> 3-Hydroxy-3-methyl-2-oxobutanoic acid + NADPH + H+ (R04440, EC 1.1.1.86). Catalysed by ketol-acid reductoisomerase: ilvC.
Alternative to steps 2-3: (S)-2-Acetolactate => (R)-2,3-Dihydroxy-3-methylbutanoate. (R)-2,3-Dihydroxy-3-methylbutanoate + NADP+ <=> (S)-2-Acetolactate + NADPH + H+ (R04439, EC 1.1.1.86). Catalysed by ketol-acid reductoisomerase: ilvC.
(4) (R)-2,3-Dihydroxy-3-methylbutanoate <=> 3-Methyl-2-oxobutanoic acid. (R)-2,3-Dihydroxy-3-methylbutanoate <=> 3-Methyl-2-oxobutanoic acid + H2O (R04441, EC 4.2.1.9). Catalysed by dihydroxy-acid dehydratase: ilvD (LQF12_11085), ilvD (LQF12_11090).
(5) 3-Methyl-2-oxobutanoic acid <=> L-Valine. L-Valine + 2-Oxoglutarate <=> 3-Methyl-2-oxobutanoic acid + L-Glutamate (R01214, EC 2.6.1.42). Catalysed by branched-chain amino acid aminotransferase: LQF12_11025, LQF12_11030.
(6) New starting compound: 2-Oxobutanoate <=> (S)-2-Aceto-2-hydroxybutanoate. Pyruvate + 2-Oxobutanoate <=> (S)-2-Aceto-2-hydroxybutanoate + CO2 (R08648, EC 2.2.1.6). Catalysed by acetolactate synthase I/II/III large subunit: LQF12_11065; acetolactate synthase I/III small subunit: ilvN.
(7) (S)-2-Aceto-2-hydroxybutanoate <=> (R)-3-Hydroxy-3-methyl-2-oxopentanoate (R05069, EC 1.1.1.86). Catalysed by ketol-acid reductoisomerase: ilvC.
(8) (R)-3-Hydroxy-3-methyl-2-oxopentanoate => (R)-2,3-Dihydroxy-3-methylpentanoate. (R)-2,3-Dihydroxy-3-methylpentanoate + NADP+ <=> (R)-3-Hydroxy-3-methyl-2-oxopentanoate + NADPH + H+ (R05068, EC 1.1.1.86). Catalysed by ketol-acid reductoisomerase: ilvC.
(9) (R)-2,3-Dihydroxy-3-methylpentanoate <=> (S)-3-Methyl-2-oxopentanoic acid. (R)-2,3-Dihydroxy-3-methylpentanoate <=> (S)-3-Methyl-2-oxopentanoic acid + H2O (R05070, EC 4.2.1.9). Catalysed by dihydroxy-acid dehydratase: ilvD.
(10) (S)-3-Methyl-2-oxopentanoic acid <=> L-Isoleucine. L-Isoleucine + 2-Oxoglutarate <=> (S)-3-Methyl-2-oxopentanoic acid + L-Glutamate (R02199, EC 2.6.1.42). Catalysed by branched-chain amino acid aminotransferase: LQF12_11025, LQF12_11030.

## Reaction sequence 4
(1) 5-Phospho-alpha-D-ribose 1-diphosphate + L-Glutamine <=> 5-Phosphoribosylamine. 5-Phosphoribosylamine + Diphosphate + L-Glutamate <=> L-Glutamine + 5-Phospho-alpha-D-ribose 1-diphosphate + H2O (R01072, EC 2.4.2.14). Catalysed by amidophosphoribosyltransferase: purF (LQF12_14265).
(2) 5-Phosphoribosylamine <=> 5'-Phosphoribosylglycinamide. ATP + 5-Phosphoribosylamine + Glycine <=> ADP + Orthophosphate + 5'-Phosphoribosylglycinamide (R04144, EC 6.3.4.13). Catalysed by phosphoribosylamine---glycine ligase: purD (LQF12_14490).
(3) 5'-Phosphoribosylglycinamide <=> 5'-Phosphoribosyl-N-formylglycinamide. 10-Formyltetrahydrofolate + 5'-Phosphoribosylglycinamide <=> Tetrahydrofolate + 5'-Phosphoribosyl-N-formylglycinamide (R04325, EC 2.1.2.2). Catalysed by phosphoribosylglycinamide formyltransferase 1: purN (LQF12_04515).
(4) 5'-Phosphoribosyl-N-formylglycinamide <=> 2-(Formamido)-N1-(5'-phosphoribosyl)acetamidine. ATP + 5'-Phosphoribosyl-N-formylglycinamide + L-Glutamine + H2O <=> ADP + Orthophosphate + 2-(Formamido)-N1-(5'-phosphoribosyl)acetamidine + L-Glutamate (R04463, EC 6.3.5.3). Catalysed by phosphoribosylformylglycinamidine synthase subunit PurS: purS (LQF12_14465); phosphoribosylformylglycinamidine synthase subunit PurQ / glutaminase: purQ (LQF12_14470); phosphoribosylformylglycinamidine synthase subunit PurL: purL (LQF12_14320).
(5) 2-(Formamido)-N1-(5'-phosphoribosyl)acetamidine <=> Aminoimidazole ribotide. ATP + 2-(Formamido)-N1-(5'-phosphoribosyl)acetamidine <=> ADP + Orthophosphate + Aminoimidazole ribotide (R04208, EC 6.3.3.1). Catalysed by phosphoribosylformylglycinamidine cyclo-ligase: purM (LQF12_14260).
(6) Aminoimidazole ribotide <=> 5-Carboxyamino-1-(5-phospho-D-ribosyl)imidazole. ATP + Aminoimidazole ribotide + HCO3- <=> ADP + Orthophosphate + 5-Carboxyamino-1-(5-phospho-D-ribosyl)imidazole (R07404, EC 6.3.4.18). Catalysed by 5-(carboxyamino)imidazole ribonucleotide synthase: LQF12_12170.
(7) 5-Carboxyamino-1-(5-phospho-D-ribosyl)imidazole <=> 1-(5-Phospho-D-ribosyl)-5-amino-4-imidazolecarboxylate (R07405, EC 5.4.99.18). Catalysed by 5-(carboxyamino)imidazole ribonucleotide mutase: purE (LQF12_12165).
(8) 1-(5-Phospho-D-ribosyl)-5-amino-4-imidazolecarboxylate <=> 1-(5'-Phosphoribosyl)-5-amino-4-(N-succinocarboxamide)-imidazole. ATP + 1-(5-Phospho-D-ribosyl)-5-amino-4-imidazolecarboxylate + L-Aspartate <=> ADP + Orthophosphate + 1-(5'-Phosphoribosyl)-5-amino-4-(N-succinocarboxamide)-imidazole (R04591, EC 6.3.2.6). Catalysed by phosphoribosylaminoimidazole-succinocarboxamide synthase: LQF12_14460.
(9) 1-(5'-Phosphoribosyl)-5-amino-4-(N-succinocarboxamide)-imidazole <=> 1-(5'-Phosphoribosyl)-5-amino-4-imidazolecarboxamide. 1-(5'-Phosphoribosyl)-5-amino-4-(N-succinocarboxamide)-imidazole <=> Fumarate + 1-(5'-Phosphoribosyl)-5-amino-4-imidazolecarboxamide (R04559, EC 4.3.2.2). Catalysed by adenylosuccinate lyase: purB (LQF12_15595).
(10) 1-(5'-Phosphoribosyl)-5-amino-4-imidazolecarboxamide <=> 1-(5'-Phosphoribosyl)-5-formamido-4-imidazolecarboxamide. 10-Formyltetrahydrofolate + 1-(5'-Phosphoribosyl)-5-amino-4-imidazolecarboxamide <=> Tetrahydrofolate + 1-(5'-Phosphoribosyl)-5-formamido-4-imidazolecarboxamide (R04560, EC 2.1.2.3). Catalysed by phosphoribosylaminoimidazolecarboxamide formyltransferase / IMP cyclohydrolase: purH (LQF12_04520).
(11) 1-(5'-Phosphoribosyl)-5-formamido-4-imidazolecarboxamide <=> IMP. IMP + H2O <=> 1-(5'-Phosphoribosyl)-5-formamido-4-imidazolecarboxamide (R01127, EC 3.5.4.10). Catalysed by phosphoribosylaminoimidazolecarboxamide formyltransferase / IMP cyclohydrolase: purH.

## Reaction sequence 5
(1) alpha-D-Glucose <=> alpha-D-Glucose 6-phosphate. ATP + alpha-D-Glucose <=> ADP + alpha-D-Glucose 6-phosphate (R01786, EC 2.7.1.2). Catalysed by glucokinase: LQF12_03080, LQF12_07100. Alternatively: Polyphosphate + alpha-D-Glucose <=> Polyphosphate + alpha-D-Glucose 6-phosphate (R02189, EC 2.7.1.63). Catalysed by polyphosphate glucokinase: LQF12_09050, LQF12_12865.
(2) alpha-D-Glucose 6-phosphate <=> D-Fructose 6-phosphate. Reaction R13199 (pgi), as in step 9 of reaction sequence 1.
(3) D-Fructose 6-phosphate <=> D-Fructose 1,6-bisphosphate. ATP + D-Fructose 6-phosphate <=> ADP + D-Fructose 1,6-bisphosphate (R00756, EC 2.7.1.11). Catalysed by ATP-dependent phosphofructokinase / diphosphate-dependent phosphofructokinase: LQF12_09280.
(4) D-Fructose 1,6-bisphosphate <=> Glycerone phosphate + D-Glyceraldehyde 3-phosphate (R01068, EC 4.1.2.13). Catalysed by fructose-bisphosphate aldolase, class II: LQF12_07110, LQF12_09830, LQF12_10290, fbaA (LQF12_14520).
(5) Glycerone phosphate <=> D-Glyceraldehyde 3-phosphate. D-Glyceraldehyde 3-phosphate <=> Glycerone phosphate (R01015, EC 5.3.1.1). Catalysed by triosephosphate isomerase (TIM): tpiA (LQF12_07675).
(6) D-Glyceraldehyde 3-phosphate <=> 3-Phospho-D-glyceroyl phosphate. D-Glyceraldehyde 3-phosphate + Orthophosphate + NAD+ <=> 3-Phospho-D-glyceroyl phosphate + NADH + H+ (R01061, EC 1.2.1.12). Catalysed by glyceraldehyde 3-phosphate dehydrogenase (phosphorylating): gap (LQF12_07665).
(7) 3-Phospho-D-glyceroyl phosphate <=> 3-Phospho-D-glycerate. ATP + 3-Phospho-D-glycerate <=> ADP + 3-Phospho-D-glyceroyl phosphate (R01512, EC 2.7.2.3). Catalysed by phosphoglycerate kinase: LQF12_07670.
(8) 3-Phospho-D-glycerate <=> 2-Phospho-D-glycerate. 2-Phospho-D-glycerate <=> 3-Phospho-D-glycerate (R01518, EC 5.4.2.11). Catalysed by 2,3-bisphosphoglycerate-dependent phosphoglycerate mutase: LQF12_02575.
(9) 2-Phospho-D-glycerate <=> Phosphoenolpyruvate. 2-Phospho-D-glycerate <=> Phosphoenolpyruvate + H2O (R00658, EC 4.2.1.11). Catalysed by enolase 1/2/3: eno (LQF12_04235).
(10) Phosphoenolpyruvate <=> Pyruvate. ATP + Pyruvate <=> ADP + Phosphoenolpyruvate (R00200, EC 2.7.1.40). Catalysed by pyruvate kinase: pyk (LQF12_07495).

## Reaction sequence 6
(1) 5-Phospho-alpha-D-ribose 1-diphosphate <=> 1-(5-Phospho-D-ribosyl)-ATP. 1-(5-Phospho-D-ribosyl)-ATP + Diphosphate <=> ATP + 5-Phospho-alpha-D-ribose 1-diphosphate (R01071, EC 2.4.2.17). Catalysed by ATP phosphoribosyltransferase: hisG (LQF12_08220).
(2) 1-(5-Phospho-D-ribosyl)-ATP <=> Phosphoribosyl-AMP. 1-(5-Phospho-D-ribosyl)-ATP + H2O <=> Phosphoribosyl-AMP + Diphosphate (R04035, EC 3.6.1.31). Catalysed by phosphoribosyl-ATP pyrophosphohydrolase: LQF12_08225.
(3) Phosphoribosyl-AMP <=> 5-(5-Phospho-D-ribosylaminoformimino)-1-(5-phosphoribosyl)-imidazole-4-carboxamide. Phosphoribosyl-AMP + H2O <=> 5-(5-Phospho-D-ribosylaminoformimino)-1-(5-phosphoribosyl)-imidazole-4-carboxamide (R04037, EC 3.5.4.19). Catalysed by phosphoribosyl-AMP cyclohydrolase: hisI (LQF12_07435).
(4) 5-(5-Phospho-D-ribosylaminoformimino)-1-(5-phosphoribosyl)-imidazole-4-carboxamide <=> N-(5'-Phospho-D-1'-ribulosylformimino)-5-amino-1-(5''-phospho-D-ribosyl)-4-imidazolecarboxamide (R04640, EC 5.3.1.16). Catalysed by phosphoribosyl isomerase A: priA (LQF12_06640).
(5) N-(5'-Phospho-D-1'-ribulosylformimino)-5-amino-1-(5''-phospho-D-ribosyl)-4-imidazolecarboxamide <=> D-erythro-1-(Imidazol-4-yl)glycerol 3-phosphate. N-(5'-Phospho-D-1'-ribulosylformimino)-5-amino-1-(5''-phospho-D-ribosyl)-4-imidazolecarboxamide + L-Glutamine <=> D-erythro-1-(Imidazol-4-yl)glycerol 3-phosphate + 1-(5'-Phosphoribosyl)-5-amino-4-imidazolecarboxamide + L-Glutamate (R04558, EC 4.3.2.10). Catalysed by imidazole glycerol-phosphate synthase subunit HisF: hisF (LQF12_07415); imidazole glycerol-phosphate synthase subunit HisH: hisH (LQF12_06635).
(6) D-erythro-1-(Imidazol-4-yl)glycerol 3-phosphate <=> 3-(Imidazol-4-yl)-2-oxopropyl phosphate. D-erythro-1-(Imidazol-4-yl)glycerol 3-phosphate <=> 3-(Imidazol-4-yl)-2-oxopropyl phosphate + H2O (R03457, EC 4.2.1.19). Catalysed by imidazoleglycerol-phosphate dehydratase: hisB (LQF12_06625).
(7) 3-(Imidazol-4-yl)-2-oxopropyl phosphate <=> L-Histidinol phosphate. L-Histidinol phosphate + 2-Oxoglutarate <=> 3-(Imidazol-4-yl)-2-oxopropyl phosphate + L-Glutamate (R03243, EC 2.6.1.9). Catalysed by histidinol-phosphate aminotransferase: LQF12_06620.
(8) L-Histidinol phosphate <=> L-Histidinol. L-Histidinol phosphate + H2O <=> L-Histidinol + Orthophosphate (R03013, EC 3.1.3.15). Catalysed by histidinol-phosphatase: hisN (LQF12_11685).
(9) L-Histidinol <=> L-Histidinal. L-Histidinol + NAD+ <=> L-Histidinal + NADH + H+ (R03012, EC 1.1.1.23). Catalysed by histidinol dehydrogenase: hisD (LQF12_06610).
(10) L-Histidinal <=> L-Histidine. L-Histidinal + H2O + NAD+ <=> L-Histidine + NADH + H+ (R01163, EC 1.1.1.23). Catalysed by histidinol dehydrogenase: hisD.

## Reaction sequence 7
(1) L-Aspartate <=> 4-Phospho-L-aspartate. ATP + L-Aspartate <=> ADP + 4-Phospho-L-aspartate (R00480, EC 2.7.2.4). Catalysed by aspartate kinase: LQF12_01845.
(2) 4-Phospho-L-aspartate <=> L-Aspartate 4-semialdehyde. L-Aspartate 4-semialdehyde + Orthophosphate + NADP+ <=> 4-Phospho-L-aspartate + NADPH + H+ (R02291, EC 1.2.1.11). Catalysed by aspartate-semialdehyde dehydrogenase: LQF12_01850.
(3) L-Aspartate 4-semialdehyde <=> (2S,4S)-4-Hydroxy-2,3,4,5-tetrahydrodipicolinate. L-Aspartate 4-semialdehyde + Pyruvate <=> (2S,4S)-4-Hydroxy-2,3,4,5-tetrahydrodipicolinate + H2O (R10147, EC 4.3.3.7). Catalysed by 4-hydroxy-tetrahydrodipicolinate synthase: LQF12_00745, dapA (LQF12_06275), LQF12_15080, LQF12_15460.
(4) (2S,4S)-4-Hydroxy-2,3,4,5-tetrahydrodipicolinate <=> 2,3,4,5-Tetrahydrodipicolinate. 2,3,4,5-Tetrahydrodipicolinate + NAD+ + H2O <=> (2S,4S)-4-Hydroxy-2,3,4,5-tetrahydrodipicolinate + NADH + H+ (R04198, EC 1.17.1.8). Catalysed by 4-hydroxy-tetrahydrodipicolinate reductase: dapB (LQF12_06265). Alternatively: 2,3,4,5-Tetrahydrodipicolinate + NADP+ + H2O <=> (2S,4S)-4-Hydroxy-2,3,4,5-tetrahydrodipicolinate + NADPH + H+ (R04199, EC 1.17.1.8). Catalysed by 4-hydroxy-tetrahydrodipicolinate reductase: dapB.
(5) 2,3,4,5-Tetrahydrodipicolinate <=> N-Succinyl-2-L-amino-6-oxoheptanedioate. Succinyl-CoA + 2,3,4,5-Tetrahydrodipicolinate + H2O <=> CoA + N-Succinyl-2-L-amino-6-oxoheptanedioate (R04365, EC 2.3.1.117). Catalysed by 2,3,4,5-tetrahydropyridine-2,6-dicarboxylate N-succinyltransferase: dapD (LQF12_12285).
(6) N-Succinyl-2-L-amino-6-oxoheptanedioate <=> N-Succinyl-LL-2,6-diaminoheptanedioate. N-Succinyl-LL-2,6-diaminoheptanedioate + 2-Oxoglutarate <=> N-Succinyl-2-L-amino-6-oxoheptanedioate + L-Glutamate (R04475, EC 2.6.1.17). Catalysed by acetylornithine/N-succinyldiaminopimelate aminotransferase: LQF12_06800; N-succinyldiaminopimelate aminotransferase: LQF12_06595.
(7) N-Succinyl-LL-2,6-diaminoheptanedioate <=> LL-2,6-Diaminoheptanedioate. N-Succinyl-LL-2,6-diaminoheptanedioate + H2O <=> Succinate + LL-2,6-Diaminoheptanedioate (R02734, EC 3.5.1.18). Catalysed by succinyl-diaminopimelate desuccinylase: dapE (LQF12_04800).
(8) LL-2,6-Diaminoheptanedioate <=> meso-2,6-Diaminoheptanedioate (R02735, EC 5.1.1.7). Catalysed by diaminopimelate epimerase: dapF (LQF12_06385).
(9) meso-2,6-Diaminoheptanedioate <=> L-Lysine. meso-2,6-Diaminoheptanedioate <=> L-Lysine + CO2 (R00451, EC 4.1.1.20). Catalysed by diaminopimelate decarboxylase: LQF12_03270, lysA (LQF12_11570).

## Reaction sequence 8 (genes listed for only part of it)
(1) L-Aspartate <=> 4-Phospho-L-aspartate. Reaction R00480 (LQF12_01845), as in step 1 of reaction sequence 7.
(2) 4-Phospho-L-aspartate <=> L-Aspartate 4-semialdehyde. Reaction R02291 (LQF12_01850), as in step 2 of reaction sequence 7.
(3) L-Aspartate 4-semialdehyde <=> L-Homoserine. L-Homoserine + NAD+ <=> L-Aspartate 4-semialdehyde + NADH + H+ (R01773, EC 1.1.1.3). Catalysed by homoserine dehydrogenase: LQF12_11565. Alternatively: L-Homoserine + NADP+ <=> L-Aspartate 4-semialdehyde + NADPH + H+ (R01775, EC 1.1.1.3). Catalysed by homoserine dehydrogenase: LQF12_11565.
(4) L-Homoserine <=> O-Succinyl-L-homoserine. Succinyl-CoA + L-Homoserine <=> CoA + O-Succinyl-L-homoserine (R01777, EC 2.3.1.46). Catalysed by homoserine O-acetyltransferase/O-succinyltransferase: LQF12_02455.
(5) O-Succinyl-L-homoserine <=> L-Cystathionine. O-Succinyl-L-homoserine + L-Cysteine <=> L-Cystathionine + Succinate (R03260, EC 2.5.1.48). Catalysed by cystathionine gamma-synthase: LQF12_10745.
(6) From the product of step 3: L-Homoserine <=> O-Phospho-L-homoserine. ATP + L-Homoserine <=> ADP + O-Phospho-L-homoserine (R01771, EC 2.7.1.39). Catalysed by homoserine kinase: thrB (LQF12_11555); homoserine kinase type II: LQF12_08090.
(7) O-Phospho-L-homoserine <=> L-Cystathionine. Reaction R13363. No gene is listed for this step.
(8) L-Cystathionine <=> L-Homocysteine. L-Cystathionine + H2O <=> L-Homocysteine + Ammonia + Pyruvate (R01286, EC 4.4.1.13). Catalysed by cysteine-S-conjugate beta-lyase: LQF12_11865.
(9) L-Homocysteine <=> L-Methionine. 5-Methyltetrahydrofolate + L-Homocysteine <=> Tetrahydrofolate + L-Methionine (R00946, EC 2.1.1.13). Catalysed by 5-methyltetrahydrofolate--homocysteine methyltransferase: metH (LQF12_07115). Alternatively: 5-Methyltetrahydropteroyltri-L-glutamate + L-Homocysteine <=> Tetrahydropteroyltri-L-glutamate + L-Methionine (R04405, EC 2.1.1.14). Catalysed by 5-methyltetrahydropteroyltriglutamate--homocysteine methyltransferase: metE (LQF12_01270).

## Reaction sequence 9
(1) D-Glyceraldehyde 3-phosphate + Pyruvate <=> 1-Deoxy-D-xylulose 5-phosphate. Pyruvate + D-Glyceraldehyde 3-phosphate <=> 1-Deoxy-D-xylulose 5-phosphate + CO2 (R05636, EC 2.2.1.7). Catalysed by 1-deoxy-D-xylulose-5-phosphate synthase: dxs (LQF12_08660).
(2) 1-Deoxy-D-xylulose 5-phosphate <=> 2-C-Methyl-D-erythritol 4-phosphate. 2-C-Methyl-D-erythritol 4-phosphate + NADP+ <=> 1-Deoxy-D-xylulose 5-phosphate + NADPH + H+ (R05688, EC 1.1.1.267). Catalysed by 1-deoxy-D-xylulose-5-phosphate reductoisomerase: dxr (LQF12_06175).
(3) 2-C-Methyl-D-erythritol 4-phosphate <=> 4-(Cytidine 5'-diphospho)-2-C-methyl-D-erythritol. 2-C-Methyl-D-erythritol 4-phosphate + CTP <=> 4-(Cytidine 5'-diphospho)-2-C-methyl-D-erythritol + Diphosphate (R05633, EC 2.7.7.60). Catalysed by 2-C-methyl-D-erythritol 4-phosphate cytidylyltransferase: ispD (LQF12_02605).
(4) 4-(Cytidine 5'-diphospho)-2-C-methyl-D-erythritol <=> 2-Phospho-4-(cytidine 5'-diphospho)-2-C-methyl-D-erythritol. 4-(Cytidine 5'-diphospho)-2-C-methyl-D-erythritol + ATP <=> 2-Phospho-4-(cytidine 5'-diphospho)-2-C-methyl-D-erythritol + ADP (R05634, EC 2.7.1.148). Catalysed by 4-diphosphocytidyl-2-C-methyl-D-erythritol kinase: LQF12_04110.
(5) 2-Phospho-4-(cytidine 5'-diphospho)-2-C-methyl-D-erythritol <=> 2-C-Methyl-D-erythritol 2,4-cyclodiphosphate. 2-Phospho-4-(cytidine 5'-diphospho)-2-C-methyl-D-erythritol <=> 2-C-Methyl-D-erythritol 2,4-cyclodiphosphate + CMP (R05637, EC 4.6.1.12). Catalysed by 2-C-methyl-D-erythritol 2,4-cyclodiphosphate synthase: ispF (LQF12_02610).
(6) 2-C-Methyl-D-erythritol 2,4-cyclodiphosphate <=> 1-Hydroxy-2-methyl-2-butenyl 4-diphosphate. 2-C-Methyl-D-erythritol 2,4-cyclodiphosphate + 2 Reduced ferredoxin <=> 1-Hydroxy-2-methyl-2-butenyl 4-diphosphate + H2O + 2 Oxidized ferredoxin (R08689, EC 1.17.7.1). Catalysed by (E)-4-hydroxy-3-methylbut-2-enyl-diphosphate synthase: ispG (LQF12_06185). Alternatively: 1-Hydroxy-2-methyl-2-butenyl 4-diphosphate + H2O + Oxidized flavodoxin <=> 2-C-Methyl-D-erythritol 2,4-cyclodiphosphate + Reduced flavodoxin (R10859, EC 1.17.7.3). Catalysed by (E)-4-hydroxy-3-methylbut-2-enyl-diphosphate synthase: ispG.
(7) 1-Hydroxy-2-methyl-2-butenyl 4-diphosphate <=> Isopentenyl diphosphate. 1-Hydroxy-2-methyl-2-butenyl 4-diphosphate + 2 Reduced ferredoxin + 2 H+ <=> Isopentenyl diphosphate + 2 Oxidized ferredoxin + H2O (R05884, EC 1.17.7.4). Catalysed by 4-hydroxy-3-methylbut-2-en-1-yl diphosphate reductase: LQF12_12500.
(8) Isopentenyl diphosphate <=> Dimethylallyl diphosphate (R01123, EC 5.3.3.2). Catalysed by isopentenyl-diphosphate Delta-isomerase: idi (LQF12_01345).

## Reaction sequence 10
(1) ADP <=> dADP. dADP + Thioredoxin disulfide + H2O <=> Thioredoxin + ADP (R02017, EC 1.17.4.1). Catalysed by ribonucleoside-diphosphate reductase alpha chain: nrdE (LQF12_00665); ribonucleoside-diphosphate reductase beta chain: nrdF (LQF12_00670).
(2) dADP <=> dATP. ATP + dADP <=> ADP + dATP (R01137, EC 2.7.4.6). Catalysed by nucleoside-diphosphate kinase: ndk (LQF12_05960).
(3) New starting compound: GDP <=> dGDP. dGDP + Thioredoxin disulfide + H2O <=> GDP + Thioredoxin (R02019, EC 1.17.4.1). Catalysed by ribonucleoside-diphosphate reductase alpha chain: nrdE; ribonucleoside-diphosphate reductase beta chain: nrdF.
(4) dGDP <=> dGTP. ATP + dGDP <=> ADP + dGTP (R01857, EC 2.7.4.6). Catalysed by nucleoside-diphosphate kinase: ndk.
(5) New starting compound: CDP <=> dCDP. dCDP + Thioredoxin disulfide + H2O <=> Thioredoxin + CDP (R02024, EC 1.17.4.1). Catalysed by ribonucleoside-diphosphate reductase alpha chain: nrdE; ribonucleoside-diphosphate reductase beta chain: nrdF.
(6) dCDP <=> dCTP. ATP + dCDP <=> ADP + dCTP (R02326, EC 2.7.4.6). Catalysed by nucleoside-diphosphate kinase: ndk.
(7) New starting compound: UDP <=> dUDP. dUDP + Thioredoxin disulfide + H2O <=> Thioredoxin + UDP (R02018, EC 1.17.4.1). Catalysed by ribonucleoside-diphosphate reductase alpha chain: nrdE; ribonucleoside-diphosphate reductase beta chain: nrdF.
(8) dUDP <=> dUTP. ATP + dUDP <=> ADP + dUTP (R02331, EC 2.7.4.6). Catalysed by nucleoside-diphosphate kinase: ndk.

## Reaction sequence 11
(1) L-Glutamyl-tRNA(Glu) <=> (S)-4-Amino-5-oxopentanoate. L-Glutamyl-tRNA(Glu) + NADPH + H+ <=> (S)-4-Amino-5-oxopentanoate + tRNA(Glu) + NADP+ (R04109, EC 1.2.1.70). Catalysed by glutamyl-tRNA reductase: LQF12_10960.
(2) (S)-4-Amino-5-oxopentanoate <=> 5-Aminolevulinate. 5-Aminolevulinate <=> (S)-4-Amino-5-oxopentanoate (R02272, EC 5.4.3.8). Catalysed by glutamate-1-semialdehyde 2,1-aminomutase: LQF12_10900.
(3) 5-Aminolevulinate <=> Porphobilinogen. 2 5-Aminolevulinate <=> Porphobilinogen + 2 H2O (R00036, EC 4.2.1.24). Catalysed by porphobilinogen synthase: hemB (LQF12_10905).
(4) Porphobilinogen <=> Hydroxymethylbilane. 4 Porphobilinogen + H2O <=> Hydroxymethylbilane + 4 Ammonia (R00084, EC 2.5.1.61). Catalysed by hydroxymethylbilane synthase: hemC (LQF12_10915).
(5) Hydroxymethylbilane <=> Uroporphyrinogen III. Hydroxymethylbilane <=> Uroporphyrinogen III + H2O (R03165, EC 4.2.1.75). Catalysed by uroporphyrinogen-III synthase: LQF12_05765, LQF12_10910.
(6) Uroporphyrinogen III <=> Precorrin 2. 2 S-Adenosyl-L-methionine + Uroporphyrinogen III <=> 2 S-Adenosyl-L-homocysteine + Precorrin 2 (R03194, EC 2.1.1.107). Catalysed by uroporphyrin-III C-methyltransferase / precorrin-2 dehydrogenase / sirohydrochlorin ferrochelatase: cobA (LQF12_05760).
(7) Precorrin 2 <=> Sirohydrochlorin. Precorrin 2 + NAD+ <=> Sirohydrochlorin + NADH + H+ (R03947, EC 1.3.1.76). Catalysed by uroporphyrin-III C-methyltransferase / precorrin-2 dehydrogenase / sirohydrochlorin ferrochelatase: cobA.
(8) Sirohydrochlorin <=> Siroheme. Siroheme + 2 H+ <=> Fe2+ + Sirohydrochlorin (R02864, EC 4.99.1.4). Catalysed by uroporphyrin-III C-methyltransferase / precorrin-2 dehydrogenase / sirohydrochlorin ferrochelatase: cobA.

## Reaction sequence 12
(1) D-Fructose 6-phosphate <=> D-Glucosamine 6-phosphate. L-Glutamine + D-Fructose 6-phosphate <=> L-Glutamate + D-Glucosamine 6-phosphate (R00768, EC 2.6.1.16). Catalysed by glutamine---fructose-6-phosphate transaminase (isomerizing): glmS (LQF12_12810).
(2) D-Glucosamine 6-phosphate <=> alpha-D-Glucosamine 1-phosphate. alpha-D-Glucosamine 1-phosphate <=> D-Glucosamine 6-phosphate (R02060, EC 5.4.2.10). Catalysed by phosphoglucosamine mutase: glmM (LQF12_12845).
(3) alpha-D-Glucosamine 1-phosphate <=> N-Acetyl-alpha-D-glucosamine 1-phosphate. Acetyl-CoA + alpha-D-Glucosamine 1-phosphate <=> CoA + N-Acetyl-alpha-D-glucosamine 1-phosphate (R05332, EC 2.3.1.157). Catalysed by bifunctional UDP-N-acetylglucosamine pyrophosphorylase / glucosamine-1-phosphate N-acetyltransferase: glmU (LQF12_04140).
(4) N-Acetyl-alpha-D-glucosamine 1-phosphate <=> UDP-N-acetyl-alpha-D-glucosamine. UTP + N-Acetyl-alpha-D-glucosamine 1-phosphate <=> Diphosphate + UDP-N-acetyl-alpha-D-glucosamine (R00416, EC 2.7.7.23). Catalysed by bifunctional UDP-N-acetylglucosamine pyrophosphorylase / glucosamine-1-phosphate N-acetyltransferase: glmU.
(5) UDP-N-acetyl-alpha-D-glucosamine <=> UDP-N-acetyl-3-(1-carboxyvinyl)-D-glucosamine. Phosphoenolpyruvate + UDP-N-acetyl-alpha-D-glucosamine <=> UDP-N-acetyl-3-(1-carboxyvinyl)-D-glucosamine + Orthophosphate (R00660, EC 2.5.1.7). Catalysed by UDP-N-acetylglucosamine 1-carboxyvinyltransferase: murA (LQF12_10765), LQF12_12530.
(6) UDP-N-acetyl-3-(1-carboxyvinyl)-D-glucosamine <=> UDP-N-acetylmuramate. UDP-N-acetylmuramate + NAD+ <=> UDP-N-acetyl-3-(1-carboxyvinyl)-D-glucosamine + NADH + H+ (R03191, EC 1.3.1.98). Catalysed by UDP-N-acetylmuramate dehydrogenase: LQF12_13280. Alternatively: UDP-N-acetylmuramate + NADP+ <=> UDP-N-acetyl-3-(1-carboxyvinyl)-D-glucosamine + NADPH + H+ (R03192, EC 1.3.1.98). Catalysed by UDP-N-acetylmuramate dehydrogenase: LQF12_13280.

## Reaction sequence 13 (genes listed for only part of it)
(1) Oxaloacetate + Propanoyl-CoA <=> 2-Methylcitrate. 2-Methylcitrate + CoA <=> Propanoyl-CoA + Oxaloacetate + H2O (R00931, EC 2.3.3.5). Catalysed by 2-methylcitrate synthase: LQF12_01900.
(2) 2-Methylcitrate <=> 2-Methyl-trans-aconitate. Reaction R11263. No gene is listed for this step.
(3) 2-Methyl-trans-aconitate <=> (Z)-But-2-ene-1,2,3-tricarboxylate. Reaction R11264. No gene is listed for this step.
Alternative to steps 2-3: 2-Methylcitrate <=> (Z)-But-2-ene-1,2,3-tricarboxylate. 2-Methylcitrate <=> (Z)-But-2-ene-1,2,3-tricarboxylate + H2O (R04424, EC 4.2.1.79). Catalysed by 2-methylcitrate dehydratase: LQF12_01890.
(4) (Z)-But-2-ene-1,2,3-tricarboxylate <=> (2S,3R)-3-Hydroxybutane-1,2,3-tricarboxylate. (2S,3R)-3-Hydroxybutane-1,2,3-tricarboxylate <=> (Z)-But-2-ene-1,2,3-tricarboxylate + H2O (R04425, EC 4.2.1.99). Catalysed by aconitate hydratase A / 2-methylisocitrate dehydratase: acnA.

This pathway is Metabolic pathways - Ruania suaedae.
KEGG pathway rsua01100
Class: Pathway map
